One subsystem of AGORA2 Blautia gnavus ERR2221233, a genome-scale metabolic model of Blautia gnavus ERR2221233, version 2.01: 20 reactions and 14 genes.

reaction | equation | compartment | EC | gene rule | PMID
(R)-2,3-Dihydroxy-3-methylpentanoate:NADP+ oxidoreductase | (R)-2,3-Dihydroxy-3-methylpentanoate + Nicotinamide adenine dinucleotide phosphate ⇌ (R)-3-Hydroxy-3-methyl-2-oxopentanoate + proton + Nicotinamide adenine dinucleotide phosphate - reduced | cytosol | 1.1.1.86 | ERR2221233.contigs.RAST.CDS.1739 | -
(S)-2-Aceto-2-hydroxybutanoate isomerase | (S)-2-Aceto-2-hydroxybutanoate ⇌ (R)-3-Hydroxy-3-methyl-2-oxopentanoate | cytosol | 1.1.1.86, 5.4.99.3 | ERR2221233.contigs.RAST.CDS.1739 | -
dihydroxy-acid dehydratase (2,3-dihydroxy-3-methylbutanoate) | (R)-2,3-Dihydroxy-3-methylbutanoate → 3-methyl-2-oxobutanoate + Water | cytosol | 4.2.1.9 | ERR2221233.contigs.RAST.CDS.1698 or ERR2221233.contigs.RAST.CDS.2304 | -
3-methyl-2-oxobutanoate synthase | 3-Carboxy-3-hydroxy-4-methylpentanoate + Coenzyme A + proton ⇌ 3-methyl-2-oxobutanoate + Acetyl-CoA + Water | cytosol | 2.3.3.13, 4.1.3.12 | ERR2221233.contigs.RAST.CDS.2436 or ERR2221233.contigs.RAST.CDS.293 | -
Valine Transaminase | 2-Oxoglutarate + L-valine ⇌ 3-methyl-2-oxobutanoate + L-glutamate | cytosol | 2.6.1.42, 2.6.1.6 | ERR2221233.contigs.RAST.CDS.2602 | -
Isoleucine Transaminase | 2-Oxoglutarate + L-isoleucine ⇌ 3-methyl-2-oxopentanoate + L-glutamate | cytosol | 2.6.1.42 | ERR2221233.contigs.RAST.CDS.2602 | -
2-oxoisovalerate dehydrogenase (acylating; 3-methyl-2-oxopentanoate) | 3-methyl-2-oxopentanoate + Coenzyme A + Nicotinamide adenine dinucleotide → 2-methylbutanoyl-CoA(4-) + Carbon dioxide + Nicotinamide adenine dinucleotide - reduced | cytosol | 1.2.1.25 | - | -
Leucine Transaminase | 2-Oxoglutarate + L-leucine ⇌ 4-methyl-2-oxopentanoate + L-glutamate | cytosol | 2.6.1.42, 2.6.1.6, 2.6.1.67 | ERR2221233.contigs.RAST.CDS.2602 | -
2-oxoisovalerate dehydrogenase (acylating; 4-methyl-2-oxopentaoate) | 4-methyl-2-oxopentanoate + Coenzyme A + Nicotinamide adenine dinucleotide ⇌ Carbon dioxide + Isovaleryl-CoA + Nicotinamide adenine dinucleotide - reduced | cytosol | 1.2.1.25 | - | -
Dihydroxy-acid dehydratase (2,3-dihydroxy-3-methylpentanoate) | (R)-2,3-Dihydroxy-3-methylpentanoate → 3-methyl-2-oxopentanoate + Water | cytosol | 4.2.1.9 | ERR2221233.contigs.RAST.CDS.2304 or ERR2221233.contigs.RAST.CDS.1698 | -
3-isopropylmalate dehydrogenase (EC 1.1.1.85) | 3-Carboxy-2-hydroxy-4-methylpentanoate + Nicotinamide adenine dinucleotide ⇌ 3-Carboxy-4-methyl-2-oxopentanoate + proton + Nicotinamide adenine dinucleotide - reduced | cytosol | 1.1.1.85 | ERR2221233.contigs.RAST.CDS.2303 | -
3-isopropylmalate dehydratase | 3-Carboxy-2-hydroxy-4-methylpentanoate ⇌ 2-Isopropylmaleate + Water | cytosol | 4.2.1.33 | ERR2221233.contigs.RAST.CDS.2627 or ERR2221233.contigs.RAST.CDS.2626 or (ERR2221233.contigs.RAST.CDS.2627 and ERR2221233.contigs.RAST.CDS.2626) | -
2-isopropylmalate hydratase | 2-Isopropylmaleate + Water ⇌ 3-Carboxy-3-hydroxy-4-methylpentanoate | cytosol | 4.2.1.33 | ERR2221233.contigs.RAST.CDS.2627 or ERR2221233.contigs.RAST.CDS.2626 or (ERR2221233.contigs.RAST.CDS.2627 and ERR2221233.contigs.RAST.CDS.2626) | -
ketol-acid reductoisomerase (2,3-dihydroxy-3-methylbutanoate) | (R)-2,3-Dihydroxy-3-methylbutanoate + Nicotinamide adenine dinucleotide phosphate ⇌ (S)-2-Acetolactate + proton + Nicotinamide adenine dinucleotide phosphate - reduced | cytosol | 1.1.1.86 | ERR2221233.contigs.RAST.CDS.1739 | -
2-Acetolactate pyruvate-lyase (carboxylating) | (S)-2-Acetolactate + Thiamine diphosphate ⇌ Hydroxy ethyl Thiamin diphosphate + Pyruvate | cytosol | 2.2.1.6 | (ERR2221233.contigs.RAST.CDS.1738 or ERR2221233.contigs.RAST.CDS.2601) and (ERR2221233.contigs.RAST.CDS.2305 or ERR2221233.contigs.RAST.CDS.2600) | -
(S)-2-Aceto-2-hydroxybutanoate pyruvate-lyase (carboxylating) | 2-Oxobutanoate + Hydroxy ethyl Thiamin diphosphate ⇌ (S)-2-Aceto-2-hydroxybutanoate + Thiamine diphosphate | cytosol | 2.2.1.6 | (ERR2221233.contigs.RAST.CDS.2600 or ERR2221233.contigs.RAST.CDS.2305) and (ERR2221233.contigs.RAST.CDS.1738 or ERR2221233.contigs.RAST.CDS.2601) | -
pyruvatethiamin diphosphate acetaldehydetransferase | proton + Pyruvate + Thiamine diphosphate → Carbon dioxide + Hydroxy ethyl Thiamin diphosphate | cytosol | 2.2.1.6 | (ERR2221233.contigs.RAST.CDS.2601 or ERR2221233.contigs.RAST.CDS.1738) and (ERR2221233.contigs.RAST.CDS.2305 or ERR2221233.contigs.RAST.CDS.2600) | -
(S)-2-Acetolactate isomerase | (S)-2-Acetolactate ⇌ 2-Oxo-3-hydroxyisovalerate | cytosol | 5.4.99.3, 1.1.1.86 | ERR2221233.contigs.RAST.CDS.1739 | -
ketol-acid reductoisomerase (2,3-dihydroxy-3-methylbutanoate) | (R)-2,3-Dihydroxy-3-methylbutanoate + Nicotinamide adenine dinucleotide phosphate ⇌ 2-Oxo-3-hydroxyisovalerate + proton + Nicotinamide adenine dinucleotide phosphate - reduced | cytosol | 1.1.1.86 | ERR2221233.contigs.RAST.CDS.1739 | -
methylmalonate-semialdehyde dehydrogenase (propanol) | Coenzyme A + Nicotinamide adenine dinucleotide + Propanal → proton + Nicotinamide adenine dinucleotide - reduced + Propanoyl-CoA | cytosol | 1.2.1.27 | ERR2221233.contigs.RAST.CDS.942 | -

Genes: ERR2221233.contigs.RAST.CDS.1739, ERR2221233.contigs.RAST.CDS.2436, ERR2221233.contigs.RAST.CDS.293, ERR2221233.contigs.RAST.CDS.2600, ERR2221233.contigs.RAST.CDS.2305, ERR2221233.contigs.RAST.CDS.1738, ERR2221233.contigs.RAST.CDS.2601, ERR2221233.contigs.RAST.CDS.1698, ERR2221233.contigs.RAST.CDS.2304, ERR2221233.contigs.RAST.CDS.2602, ERR2221233.contigs.RAST.CDS.2303, ERR2221233.contigs.RAST.CDS.2627, ERR2221233.contigs.RAST.CDS.2626, ERR2221233.contigs.RAST.CDS.942

Subsystem: Valine, leucine, and isoleucine metabolism